Cardiolipin Biosynthesis CL(a-13:0/14:0/a-15:0/i-16:0) (SMP0230706)

Organism: Homo sapiens
Category: Metabolite Pathway / Metabolic

Reactions among these elements:
1. Dihydroxyacetone phosphate + NADH => Glycerol 3-phosphate + NAD; catalysed by Glycerol-3-phosphate dehydrogenase [NAD(+)], cytoplasmic (GPD1)
2. Anteisotridecanoyl-CoA + Glycerol 3-phosphate => Coenzyme A + LysoPA(a-13:0/0:0); catalysed by Glycerol-3-phosphate acyltransferase (GPAM)

Proteins:
Glycerol-3-phosphate dehydrogenase [NAD(+)], cytoplasmic (GPD1, P21695); 1-Acyl-sn-glycerol-3-phosphate acyltransferase epsilon (AGPAT5, Q9NUQ2); Phosphatidate cytidylyltransferase 2 (CDS2, O95674); CDP-diacylglycerol--glycerol-3-phosphate 3-phosphatidyltransferase, mitochondrial (PGS1, Q32NB8); Phosphatidylglycerophosphatase and protein-tyrosine phosphatase 1 (PTPMT1, Q8WUK0); Cardiolipin synthase (CRLS1, Q9UJA2); Glycerol-3-phosphate acyltransferase

Genes in the diagram:
GPAM

Metabolites:
Anteisotridecanoyl-CoA; CDP-DG(a-15:0/i-16:0); Coenzyme A; Cytidine monophosphate; Cytidine triphosphate; Dihydroxyacetone phosphate; Glycerol 3-phosphate; Hydrogen Ion; LysoPA(a-13:0/0:0); NAD; NADH; PG(16:0/16:0); Phosphate; Pyrophosphate; Tetradecanoyl-CoA ; Water

Description:
Cardiolipin (CL) is an important component of the inner mitochondrial membrane where it constitutes about 20% of the total lipid composition. It is essential for the optimal function of numerous enzymes that are involved in mitochondrial energy metabolism (Wikipedia). Cardiolipin biosynthesis occurs mainly in the mitochondria, but there also exists an alternative synthesis route for CDP-diacylglycerol that takes place in the endoplasmic reticulum. This second route may supplement this pathway. All membrane-localized enzymes are coloured dark green in the image. First, dihydroxyacetone phosphate (or glycerone phosphate) from glycolysis is used by the cytosolic enzyme glycerol-3-phosphate dehydrogenase [NAD(+)] to synthesize sn-glycerol 3-phosphate. Second, the mitochondrial outer membrane enzyme glycerol-3-phosphate acyltransferase esterifies an acyl-group to the sn-1 position of sn-glycerol 3-phosphate to form 1-acyl-sn-glycerol 3-phosphate (lysophosphatidic acid or LPA). Third, the enzyme 1-acyl-sn-glycerol-3-phosphate acyltransferase converts LPA into phosphatidic acid (PA or 1,2-diacyl-sn-glycerol 3-phosphate) by esterifying an acyl-group to the sn-2 position of the glycerol backbone. PA is then transferred to the inner mitochondrial membrane to continue cardiolipin synthesis. Fourth, magnesium-dependent phosphatidate cytidylyltransferase catalyzes the conversion of PA into CDP-diacylglycerol. Fifth, CDP-diacylglycerol--glycerol-3-phosphate 3-phosphatidyltransferase synthesizes phosphatidylglycerophosphate (PGP). Sixth, phosphatidylglycerophosphatase and protein-tyrosine phosphatase dephosphorylates PGP to form phosphatidylglycerol (PG). Last, cardiolipin synthase catalyzes the synthesis of cardiolipin by transferring a phosphatidyl group from a second CDP-diacylglycerol to PG. It requires a divalent metal cation cofactor.

References:
PMID 16678169, PMID 21173190, PMID 22409430, PMID 16460752, PMID 24549054, PMID 7772607, PMID 14702039, PMID 17974005